Galactolipids metabolism in an organism or community that the file does not name
Subsystem of ModelinRefCondition_sqdg160_c (bgoli/cbmpy-dev), a genome-scale metabolic model of an organism or community that the file does not name. It holds 23 reactions.
The model file names no subsystems; reactions are grouped by the subsystem or pathway that their identifiers have in BiGG, VMH, KEGG or MetaCyc, so a group may be only a fragment of its pathway.

- H2O + 1,2-dioctadec-6-9-12-trienoyl-sn-glycerol 3-phosphate → Phosphate + 1,2-Diacyl-sn-glycerol (dioctadec-6-9-12-trienoyl, n-C18_3) in the cytosol. Phosphatidate phosphatase (n-C18_3), no gene assigned.
- UDPgalactose + 1,2-Diacyl-sn-glycerol (dioctadec-6-9-12-trienoyl, n-C18_3) → H+ + UDP + 1,2-Diacyl-3-beta-D-galactosyl-sn-glycerol (n-C18_3) in the cytosol. UDPgalactose_1,2-diacylglycerol 3-beta-D-galactosyltransferase (n-C18_3), no gene assigned.
- UDPgalactose + 1,2-Diacyl-3-beta-D-galactosyl-sn-glycerol (n-C18_3) → UDP + Digalactosyl-diacylglycerol(n-C18_3) in the cytosol. digalactosyldiacylglycerol synthase (n-C18_3), no gene assigned.
- H2O + 1,2-dioctadec-9-enoyl-sn-glycerol 3-phosphate → Phosphate + 1,2-Diacyl-sn-glycerol (dioctadec-9-enoyl, n-C18_1) in the cytosol. Phosphatidate phosphatase (n-C18_1), no gene assigned.
- UDPgalactose + 1,2-Diacyl-sn-glycerol (dioctadec-9-enoyl, n-C18_1) → H+ + UDP + 1,2-Diacyl-3-beta-D-galactosyl-sn-glycerol (n-C18_1) in the cytosol. UDPgalactose_1,2-diacylglycerol 3-beta-D-galactosyltransferase (n-C18_1), no gene assigned.
- UDPgalactose + 1,2-Diacyl-3-beta-D-galactosyl-sn-glycerol (n-C18_1) → UDP + Digalactosyl-diacylglycerol(n-C18_1) in the cytosol. digalactosyldiacylglycerol synthase (n-C18_1), no gene assigned.
- H2O + 1,2-dioctadec-6-9-12-15-tetraenoyl-sn-glycerol 3-phosphate → Phosphate + 1,2-Diacyl-sn-glycerol (dioctadec-6-9-12-15-tetraenoyl, n-C18_4) in the cytosol. Phosphatidate phosphatase (n-C18_4), no gene assigned.
- UDPgalactose + 1,2-Diacyl-sn-glycerol (dioctadec-6-9-12-15-tetraenoyl, n-C18_4) → H+ + UDP + 1,2-Diacyl-3-beta-D-galactosyl-sn-glycerol (n-C18_4) in the cytosol. UDPgalactose_1,2-diacylglycerol 3-beta-D-galactosyltransferase (n-C18_4), no gene assigned.
- UDPgalactose + 1,2-Diacyl-3-beta-D-galactosyl-sn-glycerol (n-C18_4) → UDP + Digalactosyl-diacylglycerol(n-C18_4) in the cytosol. digalactosyldiacylglycerol synthase (n-C18_4), no gene assigned.
- H2O + 1,2-dioctadec-9-12-dienoyl-sn-glycerol 3-phosphate → Phosphate + 1,2-Diacyl-sn-glycerol (dioctadec-9-12-dienoyl, n-C18_2) in the cytosol. Phosphatidate phosphatase (n-C18_2), no gene assigned.
- UDPgalactose + 1,2-Diacyl-sn-glycerol (dioctadec-9-12-dienoyl, n-C18_2) → H+ + UDP + 1,2-Diacyl-3-beta-D-galactosyl-sn-glycerol (n-C18_2) in the cytosol. UDPgalactose_1,2-diacylglycerol 3-beta-D-galactosyltransferase (n-C18_2), no gene assigned.
- UDPgalactose + 1,2-Diacyl-3-beta-D-galactosyl-sn-glycerol (n-C18_2) → UDP + Digalactosyl-diacylglycerol(n-C18_2) in the cytosol. digalactosyldiacylglycerol synthase (n-C18_2), no gene assigned.
- UDPgalactose + 1,2-Diacyl-sn-glycerol (dihexadecanoyl, n-C16_0) → H+ + 1,2-Diacyl-3-beta-D-galactosyl-sn-glycerol (n-C16) + UDP in the cytosol. UDPgalactose_1,2-diacylglycerol 3-beta-D-galactosyltransferase (n-C16_0), no gene assigned.
- UDPgalactose + 1,2-Diacyl-3-beta-D-galactosyl-sn-glycerol (n-C16) → Digalactosyl-diacylglycerol(n-C16) + UDP in the cytosol. digalactosyldiacylglycerol synthase (n-C16_0), no gene assigned.
- UDPgalactose + 1,2-Diacyl-sn-glycerol (dihexadec-9-enoyl, n-C16_1) → H+ + UDP + 1,2-Diacyl-3-beta-D-galactosyl-sn-glycerol (n-C16_1) in the cytosol. UDPgalactose_1,2-diacylglycerol 3-beta-D-galactosyltransferase (n-C16_1), no gene assigned.
- UDPgalactose + 1,2-Diacyl-3-beta-D-galactosyl-sn-glycerol (n-C16_1) → UDP + Digalactosyl-diacylglycerol(n-C16_1) in the cytosol. digalactosyldiacylglycerol synthase (n-C16_1), no gene assigned.
- UDPgalactose + 1,2-Diacyl-sn-glycerol (dioctadec-11-enoyl, n-C18_1) → H+ + UDP + 1,2-Diacyl-3-beta-D-galactosyl-sn-glycerol (n-C18_1) in the cytosol. UDPgalactose_1,2-diacylglycerol 3-beta-D-galactosyltransferase (n-C18_1), no gene assigned.
- UDPgalactose + 1,2-Diacyl-3-beta-D-galactosyl-sn-glycerol (n-C18_1) → UDP + Digalactosyl-diacylglycerol(n-C18_1) in the cytosol. digalactosyldiacylglycerol synthase (n-C18_1), no gene assigned.
- UDPgalactose + 1,2-Diacyl-sn-glycerol (dioctadecanoyl, n-C18_0) → H+ + UDP + 1,2-Diacyl-3-beta-D-galactosyl-sn-glycerol (n-C18_0) in the cytosol. UDPgalactose_1,2-diacylglycerol 3-beta-D-galactosyltransferase (n-C18_0), no gene assigned.
- UDPgalactose + 1,2-Diacyl-3-beta-D-galactosyl-sn-glycerol (n-C18_0) → UDP + Digalactosyl-diacylglycerol(n-C18_0) in the cytosol. digalactosyldiacylglycerol synthase (n-C18_0), no gene assigned.
- H2O + 1,2-dioctadec-9-12-15-trienoyl-sn-glycerol 3-phosphate → Phosphate + 1,2-Diacyl-sn-glycerol (dioctadec-9-12-15-trienoyl, n-C18_3) in the cytosol. Phosphatidate phosphatase (n-C18_3), no gene assigned.
- UDPgalactose + 1,2-Diacyl-sn-glycerol (dioctadec-9-12-15-trienoyl, n-C18_3) → H+ + UDP + 1,2-Diacyl-3-beta-D-galactosyl-sn-glycerol (n-C18_3) in the cytosol. UDPgalactose_1,2-diacylglycerol 3-beta-D-galactosyltransferase (n-C18_3), no gene assigned.
- UDPgalactose + 1,2-Diacyl-3-beta-D-galactosyl-sn-glycerol (n-C18_3) → UDP + Digalactosyl-diacylglycerol(n-C18_3) in the cytosol. digalactosyldiacylglycerol synthase (n-C18_3), no gene assigned.